Butyrivibrio crossotus DSM 2876 (cgj-tang/MAMBO_MCMC_run): Glutamate metabolism
Organism: Eshraghiella crossota DSM 2876
4 reactions and 9 genes.
The model file names no subsystems; reactions are grouped by the subsystem or pathway that their identifiers have in BiGG, VMH, KEGG or MetaCyc, so a group may be only a fragment of its pathway.

1. glutamine synthetase (GLNS), EC 6.3.1.2
   ATP + L-glutamate(1-) + Ammonium -> ADP + L-glutamine + H+ + phosphate  (cytosol)
   Genes: 511680.4.peg.1074 or 511680.4.peg.1453

2. L-Glutamate:NADP+ oxidoreductase (transaminating) (GLUOX), EC 1.4.1.13
   2 L-glutamate(1-) + NADP+ <-> 2-Oxoglutarate + L-glutamine + H+ + NADPH  (cytosol)
   Genes: (0000000.0.peg.1479 and 0000000.0.peg.2045) or (0000000.0.peg.2045 and 0000000.0.peg.2046)

3. glutamate dehydrogenase (NADP) (GLUDy), EC 1.4.1.4
   L-glutamate(1-) + H2O + NADP+ <-> 2-Oxoglutarate + H+ + NADPH + Ammonium  (cytosol)
   Genes: 511680.4.peg.1603

4. glutamate synthase (NADPH) (GLUSy), EC 1.4.1.13
   2-Oxoglutarate + L-glutamine + H+ + NADPH -> 2 L-glutamate(1-) + NADP+  (cytosol)
   Genes: (511680.4.peg.1479 or 511680.4.peg.2045) and 511680.4.peg.2046

Genes: 511680.4.peg.1074, 511680.4.peg.1453, 511680.4.peg.1603, 0000000.0.peg.1479, 0000000.0.peg.2045, 0000000.0.peg.2046, 511680.4.peg.1479, 511680.4.peg.2045, 511680.4.peg.2046